Alanine, aspartate and glutamate metabolism in [Clostridium] symbiosum (metagenomic species pangenome msp_0086)
Subsystem of Gut microbiome atlas model msp_0086, a genome-scale metabolic model of [Clostridium] symbiosum (metagenomic species pangenome msp_0086). It holds 22 reactions.
The model file names no subsystems; reactions are grouped by the subsystem or pathway that their identifiers have in BiGG, VMH, KEGG or MetaCyc, so a group may be only a fragment of its pathway.

1. 2-Oxoglutaramate amidohydrolase, EC 3.5.1.3
   H2O + 2-Oxoglutaramate → NH3 + 2-Oxoglutarate  (cytosol)

2. L-Glutamate:NADP+ oxidoreductase (transaminating), EC 1.4.1.13
   NADPH + 2-Oxoglutarate + L-Glutamine + H+ → NADP + 2 L-Glutamate  (cytosol)

3. L-Glutamate:ammonia ligase (ADP-forming), EC 6.3.1.2
   ATP + NH3 + L-Glutamate → ADP + Phosphate + L-Glutamine + H+  (cytosol)

4. L-Glutamine amidohydrolase, EC 3.5.1.2, 3.5.1.38, 6.3.5.5
   H2O + L-Glutamine → NH3 + L-Glutamate  (cytosol)

5. L-Alanine:2-oxoglutarate aminotransferase, EC 2.6.1.2
   2-Oxoglutarate + L-Alanine ⇌ Pyruvate + L-Glutamate  (cytosol)

6. L-Alanine:glyoxylate aminotransferase, EC 2.6.1.44
   L-Alanine + Glyoxalate ⇌ Pyruvate + Glycine  (cytosol)

7. L-Alanine:NAD+ oxidoreductase (deaminating), EC 1.4.1.1
   NADH + NH3 + Pyruvate + H+ → H2O + NAD + L-Alanine  (cytosol)

8. L-Aspartate:2-oxoglutarate aminotransferase, EC 2.6.1.1
   2-Oxoglutarate + L-Aspartate ⇌ L-Glutamate + Oxaloacetate  (cytosol)

9. L-1-Pyrroline-5-carboxylate:NAD+ oxidoreductase, EC 1.5.1.12
   NADH + L-Glutamate + H+ → 2 H2O + NAD + 1-Pyrroline-5-carboxylate  (cytosol)

10. L-1-Pyrroline-5-carboxylate:NAD+ oxidoreductase, EC 1.5.1.12
   NADPH + L-Glutamate + H+ → 2 H2O + NADP + 1-Pyrroline-5-carboxylate  (cytosol)

11. 4-Aminobutanoate:2-oxoglutarate aminotransferase, EC 2.6.1.19
   2-Oxoglutarate + GABA ⇌ L-Glutamate + 4-Oxobutanoate  (cytosol)

12. L-aspartate:L-glutamine amido-ligase (AMP-forming), EC 6.3.5.4
   H2O + ATP + L-Aspartate + L-Glutamine → PPi + AMP + L-Glutamate + L-Asparagine  (cytosol)

13. L-Asparagine amidohydrolase, EC 3.5.1.1, 3.5.1.38
   H2O + L-Asparagine → NH3 + L-Aspartate  (cytosol)

14. L-Aspartic acid:oxygen oxidoreductase (deaminating), EC 1.4.3.2, 1.4.3.16
   H2O + O2 + L-Aspartate → NH3 + H2O2 + Oxaloacetate  (cytosol)

15. L-Aspartate:ammonia ligase (AMP-forming), EC 6.3.1.1
   ATP + NH3 + L-Aspartate → PPi + AMP + L-Asparagine  (cytosol)

16. L-Aspartate ammonia-lyase, EC 3.5.1.38, 4.3.1.1
   L-Aspartate → NH3 + Fumarate  (cytosol)

17. L-Aspartate racemase, EC 5.1.1.13
   L-Aspartate ⇌ D-Aspartate  (cytosol)

18. L-Citrulline:L-aspartate ligase (AMP-forming), EC 6.3.4.5
   ATP + L-Aspartate + Citrulline ⇌ PPi + AMP + L-Argininosuccinate  (cytosol)

19. N-(L-Argininosuccinate) arginie-lyase, EC 4.3.2.1
   L-Argininosuccinate → L-Arginine + Fumarate  (cytosol)

20. L-Glutamine:D-fructose-6-phosphate aminotransferase (hexose, EC 2.6.1.16
   L-Glutamine + D-fructose-6-phosphate → L-Glutamate + D-Glucosamine phosphate  (cytosol)

21. L-Glutamate:NADP+ oxidoreductase (deaminating), EC 1.4.1.3, 1.4.1.4
   NADPH + NH3 + 2-Oxoglutarate + H+ → H2O + NADP + L-Glutamate  (cytosol)

22. 2-Oxosuccinamate amidohydrolase, EC 3.5.1.3
   H2O + 2-Oxosuccinamate → NH3 + Oxaloacetate  (cytosol)